Phenylalanine metabolism - Roseovarius sp. THAF27
KEGG pathway roh00360
Organism: Roseovarius sp. THAF27 (Prokaryotes > Bacteria > Alphaproteobacteria > Roseovarius)
The steps and any description are KEGG's general ones. This genome's genes are matched to them by orthology.
Class: Metabolism > Amino acid metabolism

[Reactions]
trans-Cinnamate => cis-3-(3-Carboxyethenyl)-3,5-cyclohexadiene-1,2-diol. trans-Cinnamate + Oxygen + NADH + H+ <=> cis-3-(3-Carboxyethenyl)-3,5-cyclohexadiene-1,2-diol + NAD+ (R06783, EC 1.14.12.19). Catalysed by 3-phenylpropionate/trans-cinnamate dioxygenase ferredoxin reductase component: fdr (FIU89_01605).
2-(1,2-Epoxy-1,2-dihydrophenyl)acetyl-CoA <=> 2-Oxepin-2(3H)-ylideneacetyl-CoA (R09837, EC 5.3.3.18). Catalysed by 2-(1,2-epoxy-1,2-dihydrophenyl)acetyl-CoA isomerase: paaG (FIU89_08715).
3-Oxo-5,6-dehydrosuberyl-CoA => 5-Carboxy-2-pentenoyl-CoA. 3-Oxo-5,6-dehydrosuberyl-CoA + CoA <=> 5-Carboxy-2-pentenoyl-CoA + Acetyl-CoA (R09839, EC 2.3.1.223). Catalysed by 2-(1,2-epoxy-1,2-dihydrophenyl)acetyl-CoA isomerase: paaG.
(3S)-3-Hydroxyadipyl-CoA => 3-Oxoadipyl-CoA. (3S)-3-Hydroxyadipyl-CoA + NAD+ <=> 3-Oxoadipyl-CoA + NADH + H+ (R06941, EC 1.1.1.157). Catalysed by 3-hydroxybutyryl-CoA dehydrogenase: mmgB (FIU89_16685).
Phenylpropanoate => cis-3-(Carboxy-ethyl)-3,5-cyclo-hexadiene-1,2-diol. Phenylpropanoate + Oxygen + NADH + H+ <=> cis-3-(Carboxy-ethyl)-3,5-cyclo-hexadiene-1,2-diol + NAD+ (R06782, EC 1.14.12.19). Catalysed by 3-phenylpropionate/trans-cinnamate dioxygenase ferredoxin reductase component: fdr.
Phenylpyruvate <=> L-Phenylalanine. L-Phenylalanine + 2-Oxoglutarate <=> Phenylpyruvate + L-Glutamate (R00694, EC 2.6.1.1, 2.6.1.9). Catalysed by aspartate aminotransferase: FIU89_02425; aspartate aminotransferase: tyrB (FIU89_00370); histidinol-phosphate aminotransferase: hisC1 (FIU89_02845), hisC2 (FIU89_05895).
D-Phenylalanine <=> Phenylpyruvate. D-Phenylalanine + 2-Oxoglutarate <=> Phenylpyruvate + D-Glutamate (R01582, EC 2.6.1.21). Catalysed by D-alanine transaminase: dat (FIU89_19905).
2-Phenylacetamide => Phenylacetic acid. 2-Phenylacetamide + H2O <=> Phenylacetic acid + Ammonia (R02540, EC 3.5.1.4). Catalysed by amidase: aam1 (FIU89_08480), nylA (FIU89_15710), amiE (FIU89_17185).
L-Phenylalanine => 2-Phenylacetamide. L-Phenylalanine + Oxygen <=> 2-Phenylacetamide + CO2 (R00698, EC 1.11.1.21). Catalysed by catalase-peroxidase: katG (FIU89_14945).
